Thiamine metabolism in Streptococcus gordonii
Subsystem of 1302.83 (emmamglass/Bacterial_Pathogens_GENRE_Database), a genome-scale metabolic model of Streptococcus gordonii. It holds 3 reactions and 3 genes.
The model file names no subsystems; reactions are grouped by the subsystem or pathway that their identifiers have in BiGG, VMH, KEGG or MetaCyc, so a group may be only a fragment of its pathway.
Gene identifiers with a prefix, such as psuu:Psuf_007680, appear to be sequence matches in KEGG and can belong to other species.

1. Rxnqt-4191.D, EC 3.1.3.-, 3.1.3.100, 3.1.3.2
   Thiamine phosphate + H2O -> Thiamin + Phosphate + H+  (cytosol)
   Genes: psuu:Psuf_007680 or sgo:SGO_0197

2. Thiamine Pyrophosphokinase, EC 2.7.6.2
   ATP + Thiamin <-> AMP + TPP + H+  (cytosol)
   Genes: sgo:SGO_0199

3. Thiamin Diphosphate Phosphohydrolase, EC 3.6.1.15
   H2O + TPP <-> Phosphate + H+ + Thiamine phosphate  (cytosol)
   Genes: psuu:Psuf_007680 or sgo:SGO_0197

Genes: psuu:Psuf_007680, sgo:SGO_0197, sgo:SGO_0199